# Ribosome biogenesis in eukaryotes - Enterobacter sp. YSU
KEGG pathway enty03008
Organism: Enterobacter sp. YSU (Prokaryotes > Bacteria > Enterobacteria > Enterobacter)
Genes are placed on KEGG's reference pathway by orthology. The organism may not use every step.
Only part of this genome's gene assignments is listed here.
Class: Genetic Information Processing > Translation

Genes:
  rnc (H2Z33_14705): (GenBank) ribonuclease III [K03685; EC 3.1.26.3]
  orn (H2Z33_05900): (GenBank) oligoribonuclease [K13288; EC 3.1.-.-]
